A KEGG organism pathway
Organism: Halorubrum trapanicum MBLA0071
Derived from the reference map by orthology, which does not show that the pathway is active here.
Only part of this genome's gene assignments is listed here.

Reactions:
* L-Glutamyl-tRNA(Glu) => (S)-4-Amino-5-oxopentanoate. L-Glutamyl-tRNA(Glu) + NADPH + H+ <=> (S)-4-Amino-5-oxopentanoate + tRNA(Glu) + NADP+ (R04109, EC 1.2.1.70). Catalysed by glutamyl-tRNA reductase: hemA (ACOZ36_04650).
* Thiamin monophosphate => Thiamin diphosphate. ATP + Thiamin monophosphate <=> ADP + Thiamin diphosphate (R00617, EC 2.7.4.16). Catalysed by thiamine-monophosphate kinase: thiL (ACOZ36_07810).
* Orotate + 5-Phospho-alpha-D-ribose 1-diphosphate => Orotidine 5'-phosphate. Orotidine 5'-phosphate + Diphosphate <=> Orotate + 5-Phospho-alpha-D-ribose 1-diphosphate (R01870, EC 2.4.2.10). Catalysed by orotate phosphoribosyltransferase: pyrE (ACOZ36_00650).
* (2S)-Lactyl-2-diphospho-5'-guanosine + 7,8-Didemethyl-8-hydroxy-5-deazariboflavin => Coenzyme F420-0. 7,8-Didemethyl-8-hydroxy-5-deazariboflavin + (2S)-Lactyl-2-diphospho-5'-guanosine <=> Coenzyme F420-0 + GMP (R09398, EC 2.7.8.28). Catalysed by LPPG:FO 2-phospho-L-lactate transferase: cofD (ACOZ36_11145).
* L-Tyrosine => Tyramine. L-Tyrosine <=> Tyramine + CO2 (R00736, EC 4.1.1.25). Catalysed by tyrosine decarboxylase / aspartate 1-decarboxylase: mfnA (ACOZ36_02045).
* L-Aspartate => beta-Alanine. L-Aspartate <=> beta-Alanine + CO2 (R00489, EC 4.1.1.11). Catalysed by tyrosine decarboxylase / aspartate 1-decarboxylase: mfnA.
* GTP => (8S)-3',8-Cyclo-7,8-dihydroguanosine 5'-triphosphate. GTP + S-Adenosyl-L-methionine + Reduced acceptor <=> (8S)-3',8-Cyclo-7,8-dihydroguanosine 5'-triphosphate + 5'-Deoxyadenosine + L-Methionine + Acceptor (R09394, EC 4.1.99.22). Catalysed by GTP 3',8-cyclase: moaA (ACOZ36_08705).
* D-Ribose 5-phosphate + D-Glyceraldehyde 3-phosphate + L-Glutamine => Pyridoxal phosphate. D-Ribose 5-phosphate + D-Glyceraldehyde 3-phosphate + L-Glutamine <=> Pyridoxal phosphate + L-Glutamate + 3 H2O + Orthophosphate (R10089, EC 4.3.3.6). Catalysed by pyridoxal 5'-phosphate synthase pdxS subunit: pdxS (ACOZ36_09785).
* Enzyme N6-(dihydrolipoyl)lysine <=> Enzyme N6-(lipoyl)lysine. Enzyme N6-(dihydrolipoyl)lysine + NAD+ <=> Enzyme N6-(lipoyl)lysine + NADH + H+ (R07618, EC 1.8.1.4). Catalysed by dihydrolipoyl dehydrogenase: lpdA (ACOZ36_14055).

This pathway is Biosynthesis of cofactors - Halorubrum trapanicum MBLA0071.
KEGG pathway htp01240
Class: Pathway map
